One subsystem of AGORA2 Salmonella enterica subsp enterica serovar Enteritidis str SARB17, a genome-scale metabolic model of Salmonella enterica subsp enterica serovar Enteritidis str SARB17, version 2.01: 16 reactions and 26 genes.

1. 5-Hydroxy-L-Tryptophan Decarboxy-Lyase, EC 4.1.1.28
   5-hydroxy-L-tryptophan + H+ -> CO2 + Serotonin  (cytosol)
   Genes: SEEERB17_RS41675 or WP_001005548.1
   MetaNetX MNXR95078

2. 5-Hydroxykynurenamine Decarboxy-Lyase, EC 4.1.1.28
   5-hydroxykynurenine + H+ -> 5-Hydroxykynurenamine + CO2  (cytosol)
   Genes: WP_001005548.1 or SEEERB17_RS41675
   MetaNetX MNXR279

3. Acetyl Coenzyme A C-Acetyltransferase, EC 2.3.1.9
   2 Acetyl-CoA <-> Acetoacetyl-CoA + CoA  (cytosol)
   Genes: (WP_001727026.1 or WP_001248132.1 or SEEERB17_RS28770 or SEEERB17_RS27790) or (SEEERB17_RS26360 or SEEERB17_RS28770 or SEEERB17_RS27790)
   Rhea 21039; KEGG R00238; MetaNetX MNXR95194

4. anthranilate synthase, EC 4.1.3.27
   chorismate + L-glutamine -> anthranilate + L-glutamate + H+ + Pyruvate  (cytosol)
   Genes: 1029984.3.1014_2_5.peg or 1029984.3.1015_1.peg or 1029984.3.1016_1.peg
   MetaNetX MNXR32743

5. anthranilate phosphoribosyltransferase, EC 2.4.2.18
   anthranilate + 5-Phospho-alpha-D-ribose 1-diphosphate -> Diphosphate + N-(5-Phospho-D-ribosyl)anthranilate  (cytosol)
   Genes: 1029984.3.1014_2_5.peg
   MetaNetX MNXR68365

6. phosphoribosylanthranilate isomerase, EC 5.3.1.24
   N-(5-Phospho-D-ribosyl)anthranilate <-> 1-(2-Carboxyphenylamino)-1-deoxy-D-ribulose 5-phosphate  (cytosol)
   Genes: 1029984.3.4242_9_6.peg
   MetaNetX MNXR4422

7. indole-3-glycerol-phosphate synthase, EC 4.1.1.48
   1-(2-Carboxyphenylamino)-1-deoxy-D-ribulose 5-phosphate + H+ -> C-(3-Indolyl)-glycerol 3-phosphate + CO2 + H2O  (cytosol)
   Genes: 1029984.3.4242_9_6.peg
   MetaNetX MNXR3091

8. tryptophan synthase (indoleglycerol phosphate), EC 4.2.1.20
   C-(3-Indolyl)-glycerol 3-phosphate + L-serine -> Glyceraldehyde 3-phosphate + H2O + L-tryptophan  (cytosol)
   Genes: 1029984.3.4240_10.peg or 1029984.3.4241_11.peg
   MetaNetX MNXR7565

9. (1S,2R)-1-C-(indol-3-yl)glycerol 3-phosphate, EC 4.2.1.20
   C-(3-Indolyl)-glycerol 3-phosphate <-> Glyceraldehyde 3-phosphate + Indole  (cytosol)
   Genes: (SEEERB17_RS44890 and SEEERB17_RS44885) or SEEERB17_RS43180
   MetaNetX MNXR9546

10. tryptophan synthase (indole), EC 4.2.1.122, 4.2.1.20
   Indole + L-serine -> H2O + L-tryptophan  (cytosol)
   Genes: (SEEERB17_RS44890 and SEEERB17_RS44885) or SEEERB17_RS43180

11. L-Tryptophan Decarboxy-Lyase, EC 4.1.1.28
   H+ + L-tryptophan -> CO2 + Tryptamine  (cytosol)
   Genes: SEEERB17_RS41675 or WP_001005548.1
   Rhea 30342; KEGG R00685; MetaNetX MNXR101250

12. anthranilate synthase 2, EC 4.1.3.27
   chorismate + Ammonium -> anthranilate + H2O + H+ + Pyruvate  (cytosol)
   Genes: (unknown gene and SEEERB17_RS30460) or (WP_000052223.1 or SEEERB17_RS43160)
   MetaNetX MNXR81688

13. 5-(2-Formylethyl)-4,6-dihydroxypicolinate: NADP+ Oxidoreductase
   5-(beta-Formylethyl)-4,6-dihydroxypicolinate + H2O + NADP+ <-> 5-(beta-Carboxyethyl)-4,6-dihydroxypicolinate + 2 H+ + NADPH  (cytosol)
   Genes: SEEERB17_RS37060 or WP_000799940.1 or WP_001726969.1

14. 5-(2-Formylethyl)-4,6-dihydroxypicolinate: NAD+ Oxidoreductase
   5-(beta-Formylethyl)-4,6-dihydroxypicolinate + H2O + NAD+ <-> 5-(beta-Carboxyethyl)-4,6-dihydroxypicolinate + 2 H+ + NADH  (cytosol)
   Genes: SEEERB17_RS37060 or WP_000799940.1 or WP_001726969.1

15. Catalase, EC 1.11.1.6
   2 3-hydroxyanthranilate + 4 O2 -> Cinnavalininate + 2 Hydrogen peroxide + 4 H+ + 2 superoxide  (cytosol)
   Genes: SEEERB17_RS45880 or SEEERB17_RS41700 or WP_000019101.1
   KEGG R02670

16. Picolinic Acid Decarboxylase, EC 4.1.1.45
   cis,cis-2-amino-3-(3-oxoprop-1-enyl)but-2-enedioate + H+ -> 2-aminomuconate 6-semialdehyde(1-) + CO2  (cytosol)
   Genes: WP_001265689.1
   Rhea 16560; KEGG R04323; MetaNetX MNXR102410

Subsystem: Tryptophan metabolism